# Biosynthesis of secondary metabolites - Bdellovibrio reynosensis (part 2 of 2)
KEGG pathway brey01110
Organism: Bdellovibrio reynosensis (Prokaryotes > Bacteria > Bdellovibrionota > Bdellovibrio)
Projected from a reference pathway through KEGG orthologs, so not all of it need apply to this organism.
Only part of this genome's gene assignments is listed here.

Further reactions
  L-Aspartate <=> Oxaloacetate. L-Aspartate + 2-Oxoglutarate <=> Oxaloacetate + L-Glutamate (R00355, EC 2.6.1.1). Catalysed by aspartate aminotransferase: MNR06_09110.
  Pyruvate <=> Phosphoenolpyruvate. ATP + Pyruvate <=> ADP + Phosphoenolpyruvate (R00200, EC 2.7.1.40). Catalysed by pyruvate kinase: pyk (MNR06_03075).
  Pyruvate <=> Acetyl-CoA. Pyruvate + CoA + NAD+ <=> Acetyl-CoA + CO2 + NADH + H+ (R00209, EC 1.2.1.104). Catalysed by pyruvate dehydrogenase E1 component: MNR06_10040; dihydrolipoyl dehydrogenase: lpdA; pyruvate dehydrogenase E2 component (dihydrolipoyllysine-residue acetyltransferase): MNR06_08560.
  L-Tyrosine <=> 3-(4-Hydroxyphenyl)pyruvate. L-Tyrosine + 2-Oxoglutarate <=> 3-(4-Hydroxyphenyl)pyruvate + L-Glutamate (R00734, EC 2.6.1.1, 2.6.1.9). Catalysed by aspartate aminotransferase: MNR06_09110; histidinol-phosphate aminotransferase: hisC.
  L-Valine <=> 3-Methyl-2-oxobutanoic acid. L-Valine + H2O + NAD+ <=> 3-Methyl-2-oxobutanoic acid + Ammonia + NADH + H+ (R01434, EC 1.4.1.9). Catalysed by leucine dehydrogenase: MNR06_03340.
  L-Isoleucine <=> (S)-3-Methyl-2-oxopentanoic acid. L-Isoleucine + NAD+ + H2O <=> (S)-3-Methyl-2-oxopentanoic acid + Ammonia + NADH + H+ (R02196, EC 1.4.1.9). Catalysed by leucine dehydrogenase: MNR06_03340.
  2-Oxoglutarate <=> Succinyl-CoA. 2-Oxoglutarate + CoA + NAD+ <=> Succinyl-CoA + CO2 + NADH + H+ (R08549, EC 1.2.1.105). Catalysed by 2-oxoglutarate dehydrogenase E1 component: MNR06_00555; dihydrolipoyl dehydrogenase: lpdA; 2-oxoglutarate dehydrogenase E2 component (dihydrolipoamide succinyltransferase): odhB (MNR06_00550).
  Uroporphyrinogen I <=> Coproporphyrinogen I. Uroporphyrinogen I <=> Coproporphyrinogen I + 4 CO2 (R04972, EC 4.1.1.37). Catalysed by uroporphyrinogen decarboxylase: MNR06_14015.
  Heme <=> Heme O. Heme + H2O + trans,trans-Farnesyl diphosphate <=> Heme O + Diphosphate (R07411, EC 2.5.1.141). Catalysed by heme o synthase: MNR06_10530.
  3-Phospho-D-glycerate <=> 3-Phospho-D-glyceroyl phosphate. ATP + 3-Phospho-D-glycerate <=> ADP + 3-Phospho-D-glyceroyl phosphate (R01512, EC 2.7.2.3). Catalysed by phosphoglycerate kinase: MNR06_07505.
  3-Phospho-D-glycerate <=> 3-Phosphonooxypyruvate. 3-Phospho-D-glycerate + NAD+ <=> 3-Phosphonooxypyruvate + NADH + H+ (R01513, EC 1.1.1.95). Catalysed by D-3-phosphoglycerate dehydrogenase / 2-oxoglutarate reductase: MNR06_05685, serA (MNR06_16415).
  L-Serine <=> Pyruvate. L-Serine <=> Pyruvate + Ammonia (R00220, EC 4.3.1.19). Catalysed by threonine dehydratase: ilvA (MNR06_07465).
  L-Serine <=> L-Cysteine. L-Serine + Hydrogen sulfide <=> L-Cysteine + H2O (R00891, EC 4.2.1.22). Catalysed by cystathionine beta-synthase: MNR06_12395.
  L-Serine <=> L-Cystathionine. L-Serine + L-Homocysteine <=> L-Cystathionine + H2O (R01290, EC 4.2.1.22). Catalysed by cystathionine beta-synthase: MNR06_12395.
  L-Cystathionine <=> L-Cysteine. L-Cystathionine + H2O <=> L-Cysteine + Ammonia + 2-Oxobutanoate (R01001, EC 4.4.1.1). Catalysed by cystathionine gamma-lyase: MNR06_12400.
  2-Oxo-5-methylthiopentanoic acid <=> Homomethionine. 2-Oxo-5-methylthiopentanoic acid + L-Amino acid <=> Homomethionine + 2-Oxo acid (R08622, EC 2.6.1.-). Catalysed by branched-chain amino acid aminotransferase: MNR06_01220.
  2-Phospho-D-glycerate <=> Phosphoenolpyruvate. 2-Phospho-D-glycerate <=> Phosphoenolpyruvate + H2O (R00658, EC 4.2.1.11). Catalysed by enolase 1/2/3: eno (MNR06_08495).
  2-Phospho-D-glycerate <=> 3-Phospho-D-glycerate (R01518, EC 5.4.2.11). Catalysed by 2,3-bisphosphoglycerate-dependent phosphoglycerate mutase: gpmA (MNR06_00560).
  Ammonia <=> L-Glutamine. L-Glutamine + H2O <=> L-Glutamate + Ammonia (R00256, EC 3.5.1.2, 6.3.5.5). Catalysed by carbamoyl-phosphate synthase large subunit: carB; carbamoyl-phosphate synthase small subunit: carA; phosphoribosylformylglycinamidine synthase subunit PurQ / glutaminase: MNR06_15940.
  L-Proline <=> (S)-1-Pyrroline-5-carboxylate. L-Proline + NAD+ <=> (S)-1-Pyrroline-5-carboxylate + NADH + H+ (R01248, EC 1.5.1.2). Catalysed by pyrroline-5-carboxylate reductase: MNR06_09795.
  L-Proline <=> (S)-1-Pyrroline-5-carboxylate. L-Proline + NADP+ <=> (S)-1-Pyrroline-5-carboxylate + NADPH + H+ (R01251, EC 1.5.1.2). Catalysed by pyrroline-5-carboxylate reductase: MNR06_09795.
  L-Proline <=> (S)-1-Pyrroline-5-carboxylate. L-Proline + Quinone <=> (S)-1-Pyrroline-5-carboxylate + Hydroquinone (R01253, EC 1.5.5.2). Catalysed by RHH-type transcriptional regulator, proline utilization regulon repressor / proline dehydrogenase / delta 1-pyrroline-5-carboxylate dehydrogenase: pruA (MNR06_06745).
  ATP + Glycerol <=> ADP + sn-Glycerol 3-phosphate (R00847, EC 2.7.1.30). Catalysed by glycerol kinase: glpK (MNR06_00610).
  Links D-Glyceraldehyde and D-Glycerate. D-Glyceraldehyde + NAD+ + H2O <=> D-Glycerate + NADH + H+ (R01752, EC 1.2.1.3). Catalysed by aldehyde dehydrogenase (NAD+): MNR06_02285.
  CDP-diacylglycerol <=> Phosphatidylserine. CDP-diacylglycerol + L-Serine <=> CMP + Phosphatidylserine (R01800, EC 2.7.8.8). Catalysed by CDP-diacylglycerol---serine O-phosphatidyltransferase: pssA (MNR06_09710).
  Phosphatidate <=> CDP-diacylglycerol. CTP + Phosphatidate <=> Diphosphate + CDP-diacylglycerol (R01799, EC 2.7.7.41). Catalysed by phosphatidate cytidylyltransferase: MNR06_16405.
  Phosphatidate <=> 1-Acyl-sn-glycerol 3-phosphate. Phosphatidate + CoA <=> 1-Acyl-sn-glycerol 3-phosphate + Acyl-CoA (R02241, EC 2.3.1.51). Catalysed by 1-acyl-sn-glycerol-3-phosphate acyltransferase: MNR06_04065, MNR06_16400.
  ADP <=> ATP. ATP + NDP <=> ADP + Nucleoside triphosphate (R00331, EC 2.7.4.6). Catalysed by nucleoside-diphosphate kinase: ndk (MNR06_12300).
  S-Adenosylmethioninamine + Putrescine <=> Spermidine. S-Adenosylmethioninamine + Putrescine <=> 5'-Methylthioadenosine + Spermidine (R01920, EC 2.5.1.16). Catalysed by spermidine synthase: speE (MNR06_13370).
  sn-Glycerol 3-phosphate <=> Glycerone phosphate. sn-Glycerol 3-phosphate + FAD <=> Glycerone phosphate + FADH2 (R00848, EC 1.1.5.3). Catalysed by glycerol-3-phosphate dehydrogenase: MNR06_11045.
  D-Ribulose 5-phosphate <=> D-Xylulose 5-phosphate (R01529, EC 5.1.3.1). Catalysed by ribulose-phosphate 3-epimerase: rpe (MNR06_00450).
  2-Polyprenyl-6-methoxy-1,4-benzoquinone <=> 2-Polyprenyl-3-methyl-6-methoxy-1,4-benzoquinone. 2-Polyprenyl-6-methoxy-1,4-benzoquinone + S-Adenosyl-L-methionine <=> 2-Polyprenyl-3-methyl-6-methoxy-1,4-benzoquinone + S-Adenosyl-L-homocysteine (R08774). Catalysed by demethylmenaquinone methyltransferase / 2-methoxy-6-polyprenyl-1,4-benzoquinol methylase: ubiE.
  D-Fructose 6-phosphate <=> D-Fructose 1,6-bisphosphate. ATP + D-Fructose 6-phosphate <=> ADP + D-Fructose 1,6-bisphosphate (R00756, EC 2.7.1.11). Catalysed by 6-phosphofructokinase 1: pfkA (MNR06_14370).
  D-Fructose 1,6-bisphosphate <=> Glycerone phosphate + D-Glyceraldehyde 3-phosphate (R01068, EC 4.1.2.13). Catalysed by fructose-bisphosphate aldolase, class I: MNR06_02030.
  D-Glyceraldehyde 3-phosphate <=> Glycerone phosphate (R01015, EC 5.3.1.1). Catalysed by triosephosphate isomerase (TIM): tpiA (MNR06_07495).
  D-Glyceraldehyde 3-phosphate <=> 3-Phospho-D-glyceroyl phosphate. D-Glyceraldehyde 3-phosphate + Orthophosphate + NAD+ <=> 3-Phospho-D-glyceroyl phosphate + NADH + H+ (R01061, EC 1.2.1.12). Catalysed by glyceraldehyde 3-phosphate dehydrogenase (phosphorylating): gap (MNR06_07510).
  D-Glyceraldehyde 3-phosphate + D-Fructose 6-phosphate <=> D-Erythrose 4-phosphate + D-Xylulose 5-phosphate. D-Fructose 6-phosphate + D-Glyceraldehyde 3-phosphate <=> D-Erythrose 4-phosphate + D-Xylulose 5-phosphate (R01067, EC 2.2.1.1). Catalysed by transketolase: MNR06_13870.
  D-Glyceraldehyde 3-phosphate + Sedoheptulose 7-phosphate <=> D-Xylulose 5-phosphate + D-Ribose 5-phosphate. Sedoheptulose 7-phosphate + D-Glyceraldehyde 3-phosphate <=> D-Ribose 5-phosphate + D-Xylulose 5-phosphate (R01641, EC 2.2.1.1). Catalysed by transketolase: MNR06_13870.
  D-Ribose 5-phosphate <=> 5-Phospho-alpha-D-ribose 1-diphosphate. ATP + D-Ribose 5-phosphate <=> AMP + 5-Phospho-alpha-D-ribose 1-diphosphate (R01049, EC 2.7.6.1). Catalysed by ribose-phosphate pyrophosphokinase: MNR06_00670.
  D-Ribose 5-phosphate <=> D-Ribulose 5-phosphate (R01056, EC 5.3.1.6). Catalysed by ribose 5-phosphate isomerase B: MNR06_03425.
  D-Glyceraldehyde 3-phosphate + Sedoheptulose 7-phosphate <=> D-Erythrose 4-phosphate + D-Fructose 6-phosphate. Sedoheptulose 7-phosphate + D-Glyceraldehyde 3-phosphate <=> D-Erythrose 4-phosphate + D-Fructose 6-phosphate (R08575, EC 2.2.1.2). Catalysed by transaldolase: fsa (MNR06_11650).
  2-Oxoadipate <=> Glutaryl-CoA. 2-Oxoadipate + CoA + NAD+ <=> Glutaryl-CoA + CO2 + NADH + H+ (R01933, EC 1.2.1.-). Catalysed by dihydrolipoyl dehydrogenase: lpdA; 2-oxoglutarate dehydrogenase E2 component (dihydrolipoamide succinyltransferase): odhB.
  L-Arginine <=> Agmatine. L-Arginine <=> Agmatine + CO2 (R00566, EC 4.1.1.19). Catalysed by arginine decarboxylase: speA (MNR06_10225).
  Agmatine <=> Putrescine. Agmatine + H2O <=> Putrescine + Urea (R01157, EC 3.5.3.11). Catalysed by agmatinase: MNR06_10245.
  Propanoyl-CoA <=> (S)-Methylmalonyl-CoA. ATP + Propanoyl-CoA + HCO3- <=> ADP + Orthophosphate + (S)-Methylmalonyl-CoA (R01859, EC 6.4.1.3). Catalysed by propionyl-CoA carboxylase beta subunit: MNR06_12155.
  Isocitrate <=> 2-Oxoglutarate. Isocitrate + NAD+ <=> 2-Oxoglutarate + CO2 + NADH + H+ (R00709, EC 1.1.1.41). Catalysed by isocitrate dehydrogenase (NAD+): MNR06_06695.
  Isocitrate <=> Oxalosuccinate. Isocitrate + NADP+ <=> Oxalosuccinate + NADPH + H+ (R01899, EC 1.1.1.42). Catalysed by isocitrate dehydrogenase: MNR06_12900.
  Oxalosuccinate <=> 2-Oxoglutarate. Oxalosuccinate <=> 2-Oxoglutarate + CO2 (R00268, EC 1.1.1.42). Catalysed by isocitrate dehydrogenase: MNR06_12900.
  (S)-Malate <=> Fumarate. (S)-Malate <=> Fumarate + H2O (R01082, EC 4.2.1.2). Catalysed by fumarate hydratase, class I: MNR06_02790; fumarate hydratase, class II: fumC (MNR06_06470).
  D-Glucose 1-phosphate <=> alpha-D-Glucose 6-phosphate (R00959, EC 5.4.2.2). Catalysed by phosphomannomutase / phosphoglucomutase: MNR06_11825.
  D-Glucose 1-phosphate <=> D-Glucose 6-phosphate (R08639, EC 5.4.2.2). Catalysed by phosphomannomutase / phosphoglucomutase: MNR06_11825.
  1D-myo-Inositol 3-phosphate <=> myo-Inositol. 1D-myo-Inositol 3-phosphate + H2O <=> myo-Inositol + Orthophosphate (R01187, EC 3.1.3.25). Catalysed by myo-inositol-1(or 4)-monophosphatase: MNR06_14580.
  Starch <=> D-Glucose 1-phosphate. Starch + Orthophosphate <=> Amylose + D-Glucose 1-phosphate (R02111, EC 2.4.1.1). Catalysed by pullulanase: MNR06_13265.
  Starch <=> Maltose + Dextrin. Starch <=> Dextrin + Maltose (R02112, EC 3.2.1.1). Catalysed by alpha-amylase: MNR06_13245.
  Maltodextrin <=> Maltose. Maltodextrin + H2O <=> Maltose (R11262, EC 3.2.1.1). Catalysed by alpha-amylase: MNR06_13245.
  Succinate <=> Succinyl-CoA. ATP + Succinate + CoA <=> ADP + Orthophosphate + Succinyl-CoA (R00405, EC 6.2.1.5). Catalysed by succinyl-CoA synthetase alpha subunit: sucD (MNR06_12330); succinyl-CoA synthetase beta subunit: sucC (MNR06_12335).
  Succinate <=> Fumarate. Quinone + Succinate <=> Hydroquinone + Fumarate (R02164, EC 1.3.5.1). Catalysed by succinate dehydrogenase flavoprotein subunit: MNR06_11780; succinate dehydrogenase iron-sulfur subunit: MNR06_11775; succinate dehydrogenase cytochrome b subunit: MNR06_11785.
  L-Threonine <=> Glycine. L-Threonine <=> Glycine + Acetaldehyde (R00751, EC 4.1.2.48). Catalysed by threonine aldolase: MNR06_04205.
  L-Threonine <=> 2-Oxobutanoate. L-Threonine <=> 2-Oxobutanoate + Ammonia (R00996, EC 4.3.1.19). Catalysed by threonine dehydratase: ilvA.
  Fe-coproporphyrin III <=> Coproporphyrin III. Fe-coproporphyrin III + 2 H+ <=> Coproporphyrin III + Fe2+ (R11329, EC 4.99.1.9). Catalysed by protoporphyrin/coproporphyrin ferrochelatase: hemH.
  Aminofructose 6-phosphate <=> Iminoerythrose 4-phosphate. Aminofructose 6-phosphate + D-Ribose 5-phosphate <=> Iminoerythrose 4-phosphate + Sedoheptulose 7-phosphate (R06590, EC 2.2.1.1). Catalysed by transketolase: MNR06_13870.
  AMP <=> ADP. ATP + AMP <=> 2 ADP (R00127, EC 2.7.4.3). Catalysed by adenylate kinase: MNR06_16160.
  IMP <=> 1-(5'-Phosphoribosyl)-5-formamido-4-imidazolecarboxamide. IMP + H2O <=> 1-(5'-Phosphoribosyl)-5-formamido-4-imidazolecarboxamide (R01127, EC 3.5.4.10). Catalysed by phosphoribosylaminoimidazolecarboxamide formyltransferase / IMP cyclohydrolase: purH (MNR06_15945).
  IMP <=> Xanthosine 5'-phosphate. IMP + NAD+ + H2O <=> Xanthosine 5'-phosphate + NADH + H+ (R01130, EC 1.1.1.205). Catalysed by IMP dehydrogenase: guaB (MNR06_03150), MNR06_04325.
  Xanthosine 5'-phosphate <=> Xanthine. Xanthosine 5'-phosphate + Diphosphate <=> Xanthine + 5-Phospho-alpha-D-ribose 1-diphosphate (R02142, EC 2.4.2.8). Catalysed by hypoxanthine phosphoribosyltransferase: hpt (MNR06_11340), hpt (MNR06_15085).
  Xanthosine <=> Xanthine. Xanthosine + Orthophosphate <=> Xanthine + alpha-D-Ribose 1-phosphate (R02297, EC 2.4.2.1). Catalysed by purine-nucleoside phosphorylase: MNR06_12165.
  L-Asparagine <=> L-Aspartate. L-Asparagine + H2O <=> L-Aspartate + Ammonia (R00485, EC 3.5.1.1). Catalysed by L-asparaginase: MNR06_13275.
  Ethanol <=> Acetaldehyde. Ethanol + NADP+ <=> Acetaldehyde + NADPH + H+ (R00746, EC 1.1.1.2). Catalysed by alcohol dehydrogenase (NADP+): MNR06_05650.
  5-Phosphoribosylamine <=> 5-Phospho-alpha-D-ribose 1-diphosphate. 5-Phosphoribosylamine + Diphosphate + L-Glutamate <=> L-Glutamine + 5-Phospho-alpha-D-ribose 1-diphosphate + H2O (R01072, EC 2.4.2.14). Catalysed by amidophosphoribosyltransferase: purF (MNR06_15910).
  L-Leucine <=> 4-Methyl-2-oxopentanoate. L-Leucine + H2O + NAD+ <=> 4-Methyl-2-oxopentanoate + Ammonia + NADH + H+ (R01088, EC 1.4.1.9). Catalysed by leucine dehydrogenase: MNR06_03340.
  L-Leucine <=> 4-Methyl-2-oxopentanoate. L-Leucine + 2-Oxoglutarate <=> 4-Methyl-2-oxopentanoate + L-Glutamate (R01090, EC 2.6.1.42). Catalysed by branched-chain amino acid aminotransferase: MNR06_01220.
  (S)-3-Hydroxybutanoyl-CoA <=> Acetoacetyl-CoA. (S)-3-Hydroxybutanoyl-CoA + NAD+ <=> Acetoacetyl-CoA + NADH + H+ (R01975, EC 1.1.1.35). Catalysed by 3-hydroxyacyl-CoA dehydrogenase / enoyl-CoA hydratase / 3-hydroxybutyryl-CoA epimerase: MNR06_04110.
  (S)-3-Hydroxybutanoyl-CoA <=> Crotonoyl-CoA. (S)-3-Hydroxybutanoyl-CoA <=> Crotonoyl-CoA + H2O (R03026, EC 4.2.1.150, 4.2.1.17). Catalysed by short-chain-enoyl-CoA hydratase: MNR06_04035; 3-hydroxyacyl-CoA dehydrogenase / enoyl-CoA hydratase / 3-hydroxybutyryl-CoA epimerase: MNR06_04110.
  5-Phosphoribosylamine <=> 5'-Phosphoribosylglycinamide. ATP + 5-Phosphoribosylamine + Glycine <=> ADP + Orthophosphate + 5'-Phosphoribosylglycinamide (R04144, EC 6.3.4.13). Catalysed by phosphoribosylamine---glycine ligase: purD (MNR06_15925).
  5'-Phosphoribosyl-N-formylglycinamide <=> 2-(Formamido)-N1-(5'-phosphoribosyl)acetamidine. ATP + 5'-Phosphoribosyl-N-formylglycinamide + L-Glutamine + H2O <=> ADP + Orthophosphate + 2-(Formamido)-N1-(5'-phosphoribosyl)acetamidine + L-Glutamate (R04463, EC 6.3.5.3). Catalysed by phosphoribosylformylglycinamidine synthase subunit PurQ / glutaminase: MNR06_15940; phosphoribosylformylglycinamidine synthase subunit PurSL: MNR06_15935.
  2-(Formamido)-N1-(5'-phosphoribosyl)acetamidine <=> Aminoimidazole ribotide. ATP + 2-(Formamido)-N1-(5'-phosphoribosyl)acetamidine <=> ADP + Orthophosphate + Aminoimidazole ribotide (R04208, EC 6.3.3.1). Catalysed by phosphoribosylformylglycinamidine cyclo-ligase: purM (MNR06_15950).
  1-(5'-Phosphoribosyl)-5-amino-4-(N-succinocarboxamide)-imidazole <=> 1-(5'-Phosphoribosyl)-5-amino-4-imidazolecarboxamide. 1-(5'-Phosphoribosyl)-5-amino-4-(N-succinocarboxamide)-imidazole <=> Fumarate + 1-(5'-Phosphoribosyl)-5-amino-4-imidazolecarboxamide (R04559, EC 4.3.2.2). Catalysed by adenylosuccinate lyase: purB (MNR06_03740).
  1-(5'-Phosphoribosyl)-5-amino-4-imidazolecarboxamide <=> 1-(5'-Phosphoribosyl)-5-formamido-4-imidazolecarboxamide. 10-Formyltetrahydrofolate + 1-(5'-Phosphoribosyl)-5-amino-4-imidazolecarboxamide <=> Tetrahydrofolate + 1-(5'-Phosphoribosyl)-5-formamido-4-imidazolecarboxamide (R04560, EC 2.1.2.3). Catalysed by phosphoribosylaminoimidazolecarboxamide formyltransferase / IMP cyclohydrolase: purH.
  (2S,3S)-3-Hydroxy-2-methylbutanoyl-CoA <=> 2-Methylacetoacetyl-CoA. (2S,3S)-3-Hydroxy-2-methylbutanoyl-CoA + NAD+ <=> 2-Methylacetoacetyl-CoA + NADH + H+ (R04203, EC 1.1.1.35). Catalysed by 3-hydroxyacyl-CoA dehydrogenase / enoyl-CoA hydratase / 3-hydroxybutyryl-CoA epimerase: MNR06_04110.
  (2S,3S)-3-Hydroxy-2-methylbutanoyl-CoA <=> 2-Methylbut-2-enoyl-CoA. (2S,3S)-3-Hydroxy-2-methylbutanoyl-CoA <=> 2-Methylbut-2-enoyl-CoA + H2O (R04204, EC 4.2.1.17). Catalysed by 3-hydroxyacyl-CoA dehydrogenase / enoyl-CoA hydratase / 3-hydroxybutyryl-CoA epimerase: MNR06_04110.
  2-Octaprenyl-6-methoxy-1,4-benzoquinone <=> 2-Octaprenyl-3-methyl-6-methoxy-1,4-benzoquinone. 2-Octaprenyl-6-methoxy-1,4-benzoquinone + S-Adenosyl-L-methionine <=> 2-Octaprenyl-3-methyl-6-methoxy-1,4-benzoquinone + S-Adenosyl-L-homocysteine (R04990). Catalysed by demethylmenaquinone methyltransferase / 2-methoxy-6-polyprenyl-1,4-benzoquinol methylase: ubiE.
  UDP-glucose <=> D-Glucose 1-phosphate. UTP + D-Glucose 1-phosphate <=> Diphosphate + UDP-glucose (R00289, EC 2.7.7.9). Catalysed by UTP--glucose-1-phosphate uridylyltransferase: galU (MNR06_12535).
  Sucrose <=> D-Fructose. Sucrose + H2O <=> D-Fructose + D-Glucose (R00801, EC 3.2.1.20). Catalysed by alpha-glucosidase: MNR06_16325.
  (S)-3-Methyl-2-oxopentanoic acid + Enzyme N6-(lipoyl)lysine <=> [Dihydrolipoyllysine-residue (2-methylpropanoyl)transferase] S-(2-methylbutanoyl)dihydrolipoyllysine + CO2 (R04225, EC 1.2.4.4). Catalysed by 2-oxoisovalerate dehydrogenase E1 component subunit beta: MNR06_07790.
  Enzyme N6-(dihydrolipoyl)lysine + NAD+ <=> Enzyme N6-(lipoyl)lysine + NADH + H+ (R07618, EC 1.8.1.4). Catalysed by dihydrolipoyl dehydrogenase: lpdA.

Other genes on the map
  ppdK (MNR06_07080): pyruvate, phosphate dikinase [K01006; EC 2.7.9.1]

Modules complete in this genome
  Cysteine biosynthesis, serine => cysteine (M00021)
  Glyoxylate cycle (M00012)
